Vitamin B6 metabolism in Lacticaseibacillus rhamnosus
Subsystem of Lactobacillus rhamnosus L34 (Tjmoutinho/Lactobacillus), a genome-scale metabolic model of Lacticaseibacillus rhamnosus. It holds 8 reactions and 5 genes.
The model file names no subsystems; reactions are grouped by the subsystem or pathway that their identifiers have in BiGG, VMH, KEGG or MetaCyc, so a group may be only a fragment of its pathway.

- H2O + NAD + D-Erythrose4-phosphate -> NADH + 2 H+ + 4-Phosphoerythronate in the cytosol. D-erythrose 4-phosphate:NAD+ oxidoreductase (EC 1.2.1.72), encoded by 1390384_._3_._peg_._907.
- NAD + 4-(Phosphonooxy)-threonine <-> NADH + H+ + 2-Amino-3-oxo-4-phosphonooxybutyrate in the cytosol. NAD-dependent threonine 4-phosphate dehydrogenase (EC 1.1.1.262), encoded by 1390384_._3_._peg_._1966 or 1390384_._3_._peg_._1966.
- H+ + 2-Amino-3-oxo-4-phosphonooxybutyrate -> CO2 + 3-Amino-2-oxopropyl phosphate in the cytosol. rxn05116, encoded by 1390384_._3_._peg_._1966.
- ATP + Pyridoxal <-> ADP + Pyridoxal phosphate + H+ in the cytosol. ATP:pyridoxal 5'-phosphotransferase (EC 2.7.1.35), encoded by 1390384_._3_._peg_._2698 or 1390384_._3_._peg_._1355.
- H2O + 4-(Phosphonooxy)-threonine -> Phosphate + 4-Hydroxy-L-threonine in the cytosol. O-Phospho-4-hydroxy-L-threonine phospho-lyase (adding water) (EC 4.2.3.1), encoded by 1390384_._3_._peg_._1356.
- ATP + Pyridoxol <-> ADP + H+ + Pyridoxine phosphate in the cytosol. ATP:pyridoxine 5'-phosphotransferase (EC 2.7.1.-, 2.7.1.35), encoded by 1390384_._3_._peg_._2698 or 1390384_._3_._peg_._1355.
- ATP + PM <-> ADP + H+ + Pyridoxamine phosphate in the cytosol. ATP:pyridoxal 5'-phosphotransferase (EC 2.7.1.35), encoded by 1390384_._3_._peg_._2698 or 1390384_._3_._peg_._1355.
- L-Glutamine + Glyceraldehyde3-phosphate + D-Ribulose5-phosphate -> 3 H2O + Phosphate + Pyridoxal phosphate + L-Glutamate + H+ in the cytosol. Pyridoxal 5-phosphate synthase, no gene assigned.